One subsystem of iLB1025 (pwendering/respiration_modelling), a genome-scale metabolic model of an organism or community that the file does not name: 8 reactions and 8 genes.
The model file names no subsystems; reactions are grouped by the subsystem or pathway that their identifiers have in BiGG, VMH, KEGG or MetaCyc, so a group may be only a fragment of its pathway.

reaction | equation | compartment | EC | gene rule | PMID
Selenite:ferredoxin oxidoreductase | 6 Ferredoxin (reduced) [2Fe-2S] + 7 H+ + Selenite => 6 Ferredoxin (oxidized) [2Fe-2S] + 3 H2O + Hydrogen selenide | cytoplasm | - | 304850 | -
O3-Acetyl-L-serine acetate-lyase (adding hydrogen sulfide) | O-Acetyl-L-serine + Hydrogen selenide <=> Acetate + L-Selenocysteine | cytoplasm | 2.5.1.47 | 302591 | -
O3-Acetyl-L-serine acetate-lyase (adding hydrogen sulfide), mitochondria | O-Acetyl-L-serine + Hydrogen selenide <=> Acetate + L-Selenocysteine | mitochondrion | 2.5.1.47 | 304934 | -
O-Acetylhomoserine succinate-lyase (adding cysteine), mitochondria | O-Acetyl-L-homoserine + L-Selenocysteine => Acetate + H+ + L-Selenocystathionine | mitochondrion | 2.5.1.48 | 309335 | -
Selenomethionine-tRNA ligase | ATP + L-Selenomethionine + tRNA(Met) => AMP + Diphosphate + Selenomethionyl-tRNA(Met) | cytoplasm | - | 309961 | -
Selenomethionine methanethiol-lyase (deaminating) | H2O + L-Selenomethionine => 2-Oxobutanoate + Methaneselenol + NH4+ | cytoplasm | - | 301007 | -
O3-Acetyl-L-serine acetate-lyase (adding hydrogen sulfide), chloroplast | O-Acetyl-L-serine + Hydrogen selenide <=> Acetate + L-Selenocysteine | chloroplast | 2.5.1.47 | 310276 | -
Selenocysteine reductase, chloroplast | Pyridoxine phosphate + L-Selenocysteine => L-Alanine + H+ + Pyridoxal phosphate + Hydrogen selenide | chloroplast | - | 301675 | -

Genes: 304850, 302591, 310276, 304934, 301675, 309335, 309961, 301007

Subsystem: Metabolism of other amino acids: Selenoamino acid metabolism